Cholesterol metabolism in Staphylococcus aureus A8819
Subsystem of AGORA2 Staphylococcus aureus A8819, a genome-scale metabolic model of Staphylococcus aureus A8819, version 2.01. It holds 6 reactions and 5 genes.

1. Dimethylallyltranstransferase, EC 2.5.1.1
   Dimethylallyl diphosphate + Isopentenyl diphosphate => Geranyl diphosphate + Diphosphate  (cytosol)
   Genes: unknown gene and SMAG_RS13525 and unknown genes

2. Geranyltranstransferase, EC 2.5.1.10
   Geranyl diphosphate + Isopentenyl diphosphate => Farnesyl diphosphate + Diphosphate  (cytosol)
   Genes: unknown genes and SMAG_RS13525 and unknown gene

3. farnesyl-diphosphate:farnesyl-diphosphate farnesyltransferase (4,4-diapophytoene forming)
   2 Farnesyl diphosphate => Dehydrosqualene + 2 Diphosphate  (cytosol)
   Genes: SMAG_RS06795

4. Farnesyltranstransferase, EC 2.5.1.29
   Farnesyl diphosphate + Isopentenyl diphosphate => 2-trans,6-trans,10-trans-geranylgeranyl diphosphate(3-) + Diphosphate  (cytosol)
   Genes: SMAG_RS16265 or SMAG_RS16275

5. Farnesyltranstransferase (Trans, Trans, Cis-Geranylgeranyl Diphosphate-Generating), EC 2.5.1.-
   Farnesyl diphosphate + Isopentenyl diphosphate => Diphosphate + trans,trans,cis-Geranylgeranyl diphosphate  (cytosol)
   Genes: SMAG_RS11380

6. (R)-Mevalonate:NADP+ Oxidoreductase (Coa Acylating), EC 1.1.1.34
   Coenzyme A + (R)-mevalonate + 2 Nicotinamide adenine dinucleotide phosphate <=> 2 proton + Hydroxymethylglutaryl-CoA + 2 Nicotinamide adenine dinucleotide phosphate - reduced  (cytosol)

Genes: SMAG_RS13525, SMAG_RS06795, SMAG_RS16265, SMAG_RS16275, SMAG_RS11380